One subsystem of AGORA2 Brevibacillus brevis NBRC 100599, a genome-scale metabolic model of Brevibacillus brevis NBRC 100599, version 2.01: 18 reactions and 23 genes.

reaction | equation | compartment | EC | gene rule | PMID
Hexosaminidase | N,N-diacetylchitobiose + H2O <-> 2 N-acetyl-D-glucosamine | cytosol | 3.2.1.52 | g.1051.peg.4564 | -
N-Acetylglucosamine Kinase | N-acetyl-D-glucosamine + ATP -> N-acetyl-D-glucosamine 6-phosphate(2-) + ADP + H+ | cytosol | 2.7.1.59 | - | -
Phosphoacetylglucosamine Mutase | N-acetyl-D-glucosamine 6-phosphate(2-) <-> N-Acetyl-D-glucosamine 1-phosphate | cytosol | 5.4.2.3 | g.1051.peg.1299 | -
UDP-N-Acetylglucosamine Diphosphorylase | N-Acetyl-D-glucosamine 1-phosphate + H+ + UTP -> Diphosphate + UDP-N-acetyl-alpha-D-glucosamine(2-) | cytosol | 2.7.7.23 | 358681.3.103_5_4.peg or 358681.3.1351_5_4.peg | -
UDP-N-acetylglucosamine 2-epimerase | UDP-N-acetyl-alpha-D-glucosamine(2-) <-> UDP-N-acetyl-D-mannosamine | cytosol | 5.1.3.14 | g.1051.peg.4227 | -
beta-1,4-N-acetylmannosaminyltransferase | UDP-N-acetyl-D-mannosamine + Undecaprenyl diphospho N-acetyl-glucosamine <-> N-Acetyl-beta-D-mannosaminyl-1,4-N-acetyl-D- glucosaminyldiphosphoundecaprenol + H+ + UDP | cytosol | 2.4.1.187 | g.1051.peg.4916 | -
UDP-N-acetyl-D-glucosamine 2-epimerase (Hydrolysis) | H2O + UDP-N-acetyl-alpha-D-glucosamine(2-) <-> N-acetyl-D-mannosamine + H+ + UDP | cytosol | 3.2.1.183, 5.1.3.14, 5.1.3.7 | g.1051.peg.4227 | -
N-acetylneuraminate synthase | N-acetyl-D-mannosamine + H2O + Phosphoenolpyruvate -> N-acetylneuraminate + phosphate | cytosol | 2.5.1.56, 4.1.3.19 | g.1051.peg.4039 | -
CMP Sialic Acid Synthase | N-acetylneuraminate + CTP -> CMP-N-acetyl-beta-neuraminate(2-) + Diphosphate | cytosol | 2.7.7.43 | g.1051.peg.4729 | -
N-Acetyl-D-Mannosamine Kinase | N-acetyl-D-mannosamine + ATP -> N-acetyl-D-mannosamine 6-phosphate(2-) + ADP + H+ | cytosol | 2.7.1.60 | g.1051.peg.655 | -
N-acetylmannosamine 6-phosphate epimerase | N-acetyl-D-mannosamine 6-phosphate(2-) <-> N-acetyl-D-glucosamine 6-phosphate(2-) | cytosol | 5.1.3.9 | g.1051.peg.3101 | -
N-Acetylglucosamine-6-Phosphate Deacetylase | N-acetyl-D-glucosamine 6-phosphate(2-) + H2O -> Acetate + D-Glucosamine 6-phosphate | cytosol | 3.5.1.25 | g.1051.peg.3149 | -
Glucosamine-6-Phosphate Deaminase | D-Glucosamine 6-phosphate + H2O -> D-Fructose 6-phosphate + Ammonium | cytosol | 3.5.99.6 | g.1051.peg.3284 | -
Glutamine-Fructose-6-Phosphate Transaminase | D-Fructose 6-phosphate + L-glutamine -> D-Glucosamine 6-phosphate + L-glutamate | cytosol | 2.6.1.16 | 358681.3.1349.peg or 358681.3.274.peg | -
UDP-N-Acetylglucosamine 4-Epimerase | UDP-N-acetyl-alpha-D-glucosamine(2-) <-> UDP-N-acetyl-D-galactosamine(2-) | cytosol | 5.1.3.7 | g.1051.peg.4219 or g.1051.peg.5243 or g.1051.peg.51 or g.1051.peg.628 | -
UDP-N-acetylglucosamine 1-carboxyvinyltransferase (EC 2.5.1.7) | Phosphoenolpyruvate + UDP-N-acetyl-alpha-D-glucosamine(2-) <-> phosphate + UDP-N-acetyl-3-O-(1-carboxyvinyl)-D-glucosamine | cytosol | 2.5.1.7 | g.1051.peg.4889 or g.1051.peg.4168 or g.1051.peg.3737 | -
CDPglucose 4,6-hydro-lyase | CDPglucose -> CDP-4-dehydro-6-deoxy-D-glucose + H2O | cytosol | 4.2.1.45 | g.1051.peg.3405 | -
Hexokinase (D-Glucosamine:ATP) | ATP + D-Glucosamine -> ADP + D-Glucosamine 6-phosphate + H+ | cytosol | 2.7.1.1, 2.7.1.8 | g.1051.peg.2287 | -

Subsystem: Aminosugar metabolism